One subsystem of 2576376.3 (emmamglass/PATHGENN), a genome-scale metabolic model of Streptococcus sp. 1643: 6 reactions and 1 gene.
The model file names no subsystems; reactions are grouped by the subsystem or pathway that their identifiers have in BiGG, VMH, KEGG or MetaCyc, so a group may be only a fragment of its pathway.
Gene identifiers with a prefix, such as stv:V470_04020, appear to be sequence matches in KEGG and can belong to other species.

1. 2-(2'-methylthio)ethylmalate hydroxymutase, EC 5.4.4.-
   2-(2'-Methylthio)ethylmalate ⇌ 3-(2'-Methylthio)ethylmalate  (cytosol)
   Genes: stv:V470_04020

2. 2-(3'-methylthio)heptylmalate hydroxymutase, EC 5.4.4.-
   2-(7'-Methylthio)heptylmalate ⇌ 3-(7'-Methylthio)heptylmalate  (cytosol)
   Genes: stv:V470_04020

3. 2-(3'-methylthio)butylmalate hydroxymutase, EC 5.4.4.-
   2-(4'-Methylthio)butylmalate ⇌ 3-(4'-Methylthio)butylmalate  (cytosol)
   Genes: stv:V470_04020

4. 2-(3'-methylthio)pentylmalate hydroxymutase, EC 5.4.4.-
   2-(5'-Methylthio)pentylmalate ⇌ 3-(5'-Methylthio)pentylmalate  (cytosol)
   Genes: stv:V470_04020

5. 2-(3'-methylthio)hexylmalate hydroxymutase, EC 5.4.4.-
   2-(6'-Methylthio)hexylmalate ⇌ 3-(6'-Methylthio)hexylmalate  (cytosol)
   Genes: stv:V470_04020

6. 2-(3'-methylthio)propylmalate hydroxymutase, EC 5.4.4.-
   2-(3'-Methylthio)propylmalate ⇌ 3-(3'-Methylthio)propylmalate  (cytosol)
   Genes: stv:V470_04020

Subsystem: Glucosinolate biosynthesis